One subsystem of KBase model GCF_000012465.1, a genome-scale metabolic model of Prochlorococcus marinus str. NATL2A: 9 reactions and 7 genes.
The model file names no subsystems; reactions are grouped by the subsystem or pathway that their identifiers have in BiGG, VMH, KEGG or MetaCyc, so a group may be only a fragment of its pathway.

1. D-ribulose 5-phosphate formate-lyase (L-3,4-dihydroxybutan-2-one 4-phosphate-forming), EC 4.1.99.12
   D-Ribulose5-phosphate => Formate + H+ + 3-4-dihydroxy-2-butanone4-phosphate  (cytosol)
   Genes: PMN2A_RS04520

2. 5-amino-6-(D-ribitylamino)uracil butanedionetransferase, EC 2.5.1.78
   4--1-D-Ribitylamino-5-aminouracil + 3-4-dihydroxy-2-butanone4-phosphate <=> 2 H2O + Phosphate + H+ + 6-7-Dimethyl-8--1-D-ribityllumazine  (cytosol)
   Genes: PMN2A_RS09490

3. 6,7-Dimethyl-8-(1-D-ribityl)lumazine:6,7-dimethyl-8-(1-D-ribityl)lumazine 2,3-butanediyltransferase, EC 2.5.1.9
   H+ + 2 6-7-Dimethyl-8--1-D-ribityllumazine => Riboflavin + 4--1-D-Ribitylamino-5-aminouracil  (cytosol)
   Genes: PMN2A_RS02330

4. ATP:riboflavin 5'-phosphotransferase, EC 2.7.1.26
   ATP + Riboflavin <=> ADP + FMN + H+  (cytosol)
   Genes: PMN2A_RS07395 and PMN2A_RS09975

5. ATP:FMN adenylyltransferase, EC 2.7.7.2
   ATP + FMN => PPi + FAD  (cytosol)
   Genes: PMN2A_RS07395 and PMN2A_RS09975

6. GTP 7,8-8,9-dihydrolase (diphosphate-forming), EC 3.5.4.25
   3 H2O + GTP => PPi + Formate + 3 H+ + 2,5-Diamino-6-(5'-phosphoribosylamino)-4-pyrimidineone  (cytosol)
   Genes: PMN2A_RS04520

7. 2,5-Diamino-6-hydroxy-4-(5-phosphoribosylamino)-pyrimidine 2-aminohydrolase, EC 3.5.4.26
   H2O + H+ + 2,5-Diamino-6-(5'-phosphoribosylamino)-4-pyrimidineone => NH3 + 5-Amino-6--5-phosphoribosylaminouracil  (cytosol)
   Genes: PMN2A_RS07355 and PMN2A_RS00760

8. 5-amino-6-(5-phosphoribitylamino)uracil:NADP+ 1'-oxidoreductase, EC 1.1.1.193
   NADP + 5-Amino-6--5-phosphoribitylaminouracil <=> NADPH + H+ + 5-Amino-6--5-phosphoribosylaminouracil  (cytosol)
   Genes: PMN2A_RS00760 and PMN2A_RS07355

9. pyrimidine phosphatase, EC 3.1.3.-, 3.1.3.104
   H2O + 5-Amino-6--5-phosphoribitylaminouracil => Phosphate + 4--1-D-Ribitylamino-5-aminouracil  (cytosol)

Genes: PMN2A_RS04520, PMN2A_RS07395, PMN2A_RS09975, PMN2A_RS09490, PMN2A_RS02330, PMN2A_RS07355, PMN2A_RS00760

Subsystem: Riboflavin metabolism